One subsystem of 1234_or_mb1_mdr_rdr_dp_mb2_lib_bz_fix (JorgeAEP/JorgeEspejel_MasterThesis), a genome-scale metabolic model of an organism or community that the file does not name: 5 reactions and 4 genes.
The model file names no subsystems; reactions are grouped by the subsystem or pathway that their identifiers have in BiGG, VMH, KEGG or MetaCyc, so a group may be only a fragment of its pathway.

- Acetoacetate + ATP + CoA -> Acetoacetyl-CoA + AMP + Diphosphate in the cytosol. Acetoacetyl-CoA:acetate CoA-transferase (EC 6.2.1.16), encoded by ECPGAH_01020. Rhea 16117, 16118; KEGG R01357; MetaNetX MNXR95136.
- ATP + CoA + Propionate (n-C3:0) -> AMP + Propanoyl-CoA + Diphosphate in the cytosol. Acetyl-CoA synthase (propionate) (EC 6.2.1.17), encoded by ECPGAH_00909 or ECPGAH_01785. MetaNetX MNXR95222.
- CoA + Propionyladenylate <-> AMP + Propanoyl-CoA in the cytosol. PACPT_1, encoded by ECPGAH_00909 or ECPGAH_01787.
- ATP + Propionate (n-C3:0) <-> Diphosphate + Propionyladenylate in the cytosol. APAT_1, encoded by ECPGAH_00909 or ECPGAH_01787.
- CoA + (S)-Methylmalonate semialdehyde + NAD+ -> CO2 + NADH + Propanoyl-CoA in the cytosol. (S)-Methylmalonate semialdehyde:NAD+ oxidoreductase (CoA-propanoylating) (EC 1.2.1.27), no gene assigned. Rhea 31047, 31048; KEGG R00935; MetaNetX MNXR101666.

Genes: ECPGAH_01020, ECPGAH_00909, ECPGAH_01785, ECPGAH_01787

Subsystem: Propanoate metabolism